Pyrimidine metabolism - Synechococcus sp. RCC307
KEGG pathway syr00240
Organism: Synechococcus sp. RCC307 (Prokaryotes > Bacteria > Cyanobacteriota > Synechococcus)
Genes are placed on KEGG's reference pathway by orthology. The organism may not use every step.
Class: Metabolism > Nucleotide metabolism

## Pyrimidine ribonucleotide biosynthesis, UMP => UDP/UTP,CDP/CTP (module M00052, complete in this genome)
1) UMP <=> UDP. ATP + UMP <=> ADP + UDP (R00158, EC 2.7.4.22). Catalysed by uridylate kinase: pyrH (SynRCC307_0859).
2) UDP <=> UTP. ATP + UDP <=> ADP + UTP (R00156, EC 2.7.4.6). Catalysed by nucleoside-diphosphate kinase: ndk (SynRCC307_2377).
3) UTP => CTP. ATP + UTP + Ammonia <=> ADP + Orthophosphate + CTP (R00571, EC 6.3.4.2). Catalysed by CTP synthase: pyrG (SynRCC307_2442). Alternatively: ATP + UTP + L-Glutamine + H2O <=> ADP + Orthophosphate + CTP + L-Glutamate (R00573, EC 6.3.4.2). Catalysed by CTP synthase: pyrG.
4) CTP <=> CDP. ATP + CDP <=> ADP + CTP (R00570, EC 2.7.4.6). Catalysed by nucleoside-diphosphate kinase: ndk.

## De novo pyrimidine biosynthesis, glutamine (+ PRPP) => UMP (module M00051, partly present)
1) L-Glutamine => Carbamoyl phosphate. 2 ATP + L-Glutamine + HCO3- + H2O <=> 2 ADP + Orthophosphate + L-Glutamate + Carbamoyl phosphate (R00575, EC 6.3.5.5). Catalysed by carbamoyl-phosphate synthase large subunit: carB (SynRCC307_0980); carbamoyl-phosphate synthase small subunit: carA (SynRCC307_1331).
2) Carbamoyl phosphate => N-Carbamoyl-L-aspartate. Carbamoyl phosphate + L-Aspartate <=> Orthophosphate + N-Carbamoyl-L-aspartate (R01397, EC 2.1.3.2). Catalysed by aspartate carbamoyltransferase catalytic subunit: pyrB (SynRCC307_1125), pyrB (SynRCC307_2204).
3) N-Carbamoyl-L-aspartate <=> (S)-Dihydroorotate. (S)-Dihydroorotate + H2O <=> N-Carbamoyl-L-aspartate (R01993, EC 3.5.2.3). Catalysed by dihydroorotase: pyrC (SynRCC307_0409), pyrC (SynRCC307_0868).
4) (S)-Dihydroorotate <=> Orotate. (S)-Dihydroorotate + Quinone <=> Orotate + Hydroquinone (R01868, EC 1.3.5.2). Catalysed by dihydroorotate dehydrogenase: pyrD (SynRCC307_2353).
5) Orotate + 5-Phospho-alpha-D-ribose 1-diphosphate <=> Orotidine 5'-phosphate. Orotidine 5'-phosphate + Diphosphate <=> Orotate + 5-Phospho-alpha-D-ribose 1-diphosphate (R01870, EC 2.4.2.10). Catalysed by orotate phosphoribosyltransferase: pyrE (SynRCC307_2302).
6) Orotidine 5'-phosphate => UMP. Orotidine 5'-phosphate <=> UMP + CO2 (R00965, EC 4.1.1.23). Catalysed by orotidine-5'-phosphate decarboxylase: pyrF (SynRCC307_1803).

## Pyrimidine deoxyribonucleotide biosynthesis, UDP => dTTP (module M00938, partly present)
1) UDP => dUDP. Reaction R02018. No gene is listed for this step.
2) dUDP <=> dUTP. ATP + dUDP <=> ADP + dUTP (R02331, EC 2.7.4.6). Catalysed by nucleoside-diphosphate kinase: ndk.
3) dUTP => dUMP. Reaction R02100. No gene is listed for this step.
4) dUMP => dTMP. 5,10-Methylenetetrahydrofolate + dUMP + NADPH + H+ <=> Tetrahydrofolate + dTMP + NADP+ (R06613, EC 2.1.1.148). Catalysed by thymidylate synthase (FAD): thyX (SynRCC307_2347).
5) dTMP => dTDP. ATP + dTMP <=> ADP + dTDP (R02094, EC 2.7.4.9). Catalysed by dTMP kinase: tmk (SynRCC307_0254).
6) dTDP <=> dTTP. ATP + dTDP <=> ADP + dTTP (R02093, EC 2.7.4.6). Catalysed by nucleoside-diphosphate kinase: ndk.

## Further reactions
3-Ureidopropionate => beta-Alanine. 3-Ureidopropionate + H2O <=> beta-Alanine + CO2 + Ammonia (R00905, EC 3.5.1.6). Catalysed by beta-ureidopropionase / N-carbamoyl-L-amino-acid hydrolase: SynRCC307_1123.
(R)-3-Ureidoisobutyrate => (R)-3-Amino-2-methylpropanoate. (R)-3-Ureidoisobutyrate + H2O <=> (R)-3-Amino-2-methylpropanoate + CO2 + Ammonia (R04666, EC 3.5.1.6). Catalysed by beta-ureidopropionase / N-carbamoyl-L-amino-acid hydrolase: SynRCC307_1123.
Uracil => UMP. UMP + Diphosphate <=> Uracil + 5-Phospho-alpha-D-ribose 1-diphosphate (R00966, EC 2.4.2.9). Catalysed by uracil phosphoribosyltransferase: upp (SynRCC307_1246); pyrimidine operon attenuation protein / uracil phosphoribosyltransferase: pyrR (SynRCC307_1856).
UMP => Uridine. UMP + H2O <=> Uridine + Orthophosphate (R00963, EC 3.1.3.5). Catalysed by 5'/3'-nucleotidase: surE (SynRCC307_1740).
dUMP => dUDP. ATP + dUMP <=> ADP + dUDP (R02098, EC 2.7.4.9). Catalysed by dTMP kinase: tmk.
dUMP => Deoxyuridine. dUMP + H2O <=> Deoxyuridine + Orthophosphate (R02102, EC 3.1.3.5). Catalysed by 5'/3'-nucleotidase: surE.
dTMP => Thymidine. dTMP + H2O <=> Thymidine + Orthophosphate (R01569, EC 3.1.3.5). Catalysed by 5'/3'-nucleotidase: surE.
dTTP => dTMP. dTTP + H2O <=> dTMP + Diphosphate (R11323, EC 3.6.1.-). Catalysed by nucleoside triphosphate pyrophosphatase: SynRCC307_1697.
UTP => UMP. UTP + H2O <=> UMP + Diphosphate (R00662, EC 3.6.1.-). Catalysed by nucleoside triphosphate pyrophosphatase: SynRCC307_1697.
UTP => dUTP. dUTP + Thioredoxin disulfide + H2O <=> UTP + Thioredoxin (R02023, EC 1.17.4.2). Catalysed by ribonucleotide reductase, class II: SynRCC307_0954.
CTP => CMP. CTP + H2O <=> CMP + Diphosphate (R00515, EC 3.6.1.-). Catalysed by nucleoside triphosphate pyrophosphatase: SynRCC307_1697.
Cytosine => Uracil. Cytosine + H2O <=> Uracil + Ammonia (R00974, EC 3.5.4.1). Catalysed by cytosine/creatinine deaminase: SynRCC307_0961.
CMP => Cytidine. CMP + H2O <=> Cytidine + Orthophosphate (R00511, EC 3.1.3.5). Catalysed by 5'/3'-nucleotidase: surE.
CMP <=> CDP. ATP + CMP <=> ADP + CDP (R00512, EC 2.7.4.25). Catalysed by pantoate ligase / CMP/dCMP kinase: SynRCC307_2069.
dCDP <=> dCTP. ATP + dCDP <=> ADP + dCTP (R02326, EC 2.7.4.6). Catalysed by nucleoside-diphosphate kinase: ndk.
dCMP => Deoxycytidine. dCMP + H2O <=> Deoxycytidine + Orthophosphate (R01664, EC 3.1.3.5). Catalysed by 5'/3'-nucleotidase: surE.
dCMP <=> dCDP. ATP + dCMP <=> ADP + dCDP (R01665, EC 2.7.4.25). Catalysed by pantoate ligase / CMP/dCMP kinase: SynRCC307_2069.
2'-Deoxy-5-hydroxymethylcytidine-5'-diphosphate => 2'-Deoxy-5-hydroxymethylcytidine-5'-triphosphate. 2'-Deoxy-5-hydroxymethylcytidine-5'-diphosphate + ATP <=> 2'-Deoxy-5-hydroxymethylcytidine-5'-triphosphate + ADP (R00139, EC 2.7.4.6). Catalysed by nucleoside-diphosphate kinase: ndk.
dCTP => dUTP. dCTP + H2O <=> dUTP + Ammonia (R02325, EC 3.5.4.13). Catalysed by dCTP deaminase: dcd (SynRCC307_2346).
CTP => dCTP. dCTP + Thioredoxin disulfide + H2O <=> CTP + Thioredoxin (R02022, EC 1.17.4.2). Catalysed by ribonucleotide reductase, class II: SynRCC307_0954.
5-Methylcytosine => Thymine. 5-Methylcytosine + H2O <=> Thymine + Ammonia (R01411, EC 3.5.4.1). Catalysed by cytosine/creatinine deaminase: SynRCC307_0961.
3'-UMP => Uridine. 3'-UMP + H2O <=> Uridine + Orthophosphate (R01877, EC 3.1.3.6). Catalysed by 5'/3'-nucleotidase: surE.
3'-CMP => Cytidine. 3'-CMP + H2O <=> Cytidine + Orthophosphate (R02370, EC 3.1.3.6). Catalysed by 5'/3'-nucleotidase: surE.

## Modules complete in this genome
Pyrimidine ribonucleotide biosynthesis, UMP => UDP/UTP,CDP/CTP (M00052)
